EMBL GEMs Sporobacter termitidis DSM 10068: Inorganic Ion Transport and Metabolism
Organism: Sporobacter termitidis DSM 10068
27 reactions and 11 genes.
The model file names no subsystems; reactions are grouped by the subsystem or pathway that their identifiers have in BiGG, VMH, KEGG or MetaCyc, so a group may be only a fragment of its pathway.

1. Calcium / sodium antiporter (1:1) (CAt6pp)
   Calcium [cytosol] + Sodium [periplasm] ⇌ Sodium [cytosol] + Calcium [periplasm]

2. Chloride transport out via proton antiport (2:1) (periplasm) (CLt3_2pp)
   H+ [cytosol] + 2 Chloride [periplasm] → 2 Chloride [cytosol] + H+ [periplasm]
   Genes: WP_073078000.1

3. Cobalt (Co+2) transport out via proton antiport (periplasm) (COBALT2t3pp)
   Co2+ [cytosol] + H+ [periplasm] → H+ [cytosol] + Co2+ [periplasm]
   Genes: WP_073078221.1

4. FMNH2-dependent monooxygenase (FDMO), EC 1.14.14.5
   Reduced FMN + Isethionic acid + O2 → FMN + Glycolaldehyde + H+ + H2O + Sulfite  (cytosol)

5. FMNH2-dependent monooxygenase (butanesulfonate) (FDMO4), EC 1.14.14.5
   Butanesulfonate + Reduced FMN + O2 → Butanal + FMN + H+ + H2O + Sulfite  (cytosol)

6. Fe-enterobactin transport via ABC system (periplasm) (FEENTERabcpp), EC 3.6.3.34
   ATP [cytosol] + H2O [cytosol] + Fe-enterobactin [periplasm] → ADP [cytosol] + Fe-enterobactin [cytosol] + H+ [cytosol] + Phosphate [cytosol]

7. Fe-enterobactin reduction (Fe(III)-unloading) (FEENTERR1)
   FADH2 + 2 Fe-enterobactin → 2 Enterochelin + FAD + 2 Fe2+ + 2 H+  (cytosol)

8. Iron (Fe+2) transport out via proton antiport (periplasm) (FE2t3pp)
   Fe2+ [cytosol] + H+ [periplasm] → H+ [cytosol] + Fe2+ [periplasm]
   Genes: WP_073078221.1

9. Iron (II) transport via ABC system (periplasm) (FE2abcpp)
   ATP [cytosol] + H2O [cytosol] + Fe2+ [periplasm] → ADP [cytosol] + Fe2+ [cytosol] + H+ [cytosol] + Phosphate [cytosol]
   Genes: WP_073077253.1 or WP_073078234.1

10. Enterochelin transport (secretion periplasm) (FEENTERtex)
   Enterochelin [periplasm] + H+ [periplasm] → H+ [cytosol] + Enterochelin [extracellular space]

11. Magnesium (Mg+2) ABC transporter (ubtake, periplasm) (MG2uabcpp), EC 3.6.3.2
   ATP [cytosol] + H2O [cytosol] + Magnesium [periplasm] → ADP [cytosol] + H+ [cytosol] + Magnesium [cytosol] + Phosphate [cytosol]
   Genes: WP_073076544.1

12. Manganese (Mn+2) transport out via proton antiport (periplasm) (MN2t3pp)
   Mn2+ [cytosol] + H+ [periplasm] → H+ [cytosol] + Mn2+ [periplasm]
   Genes: WP_073078221.1

13. Sodium transport out via proton antiport (cytoplasm to periplasm) (NAt3pp)
   Sodium [cytosol] + H+ [periplasm] → H+ [cytosol] + Sodium [periplasm]
   Genes: WP_084726464.1

14. Ammonia reversible transport (periplasm) (NH4tpp)
   Ammonium [periplasm] ⇌ Ammonium [cytosol]
   Genes: none (spontaneous)

15. Phosphate reversible transport via symport (periplasm) (PIt2rpp)
   H+ [periplasm] + Phosphate [periplasm] ⇌ H+ [cytosol] + Phosphate [cytosol]
   Genes: WP_073076704.1

16. Salmochelin S4 Fe III transport via ABC system periplasm (SALCHS4FEabcpp)
   ATP [cytosol] + H2O [cytosol] + Salmochelin-S4-Fe-III [periplasm] → ADP [cytosol] + H+ [cytosol] + Phosphate [cytosol] + Salmochelin-S4-Fe-III [cytosol]

17. Salmochelin S4 Fe III reduction Fe III unloading (SALCHS4FER1)
   FADH2 + 2 Salmochelin-S4-Fe-III → FAD + 2 Fe2+ + 2 H+ + 2 Salmochelin-S4  (cytosol)

18. Salmochelin S4 transport secretion periplasm (SALCHS4tex)
   H+ [periplasm] + Salmochelin-S4 [periplasm] → H+ [cytosol] + Salmochelin-S4 [extracellular space]

19. Sulfate transport in via proton symport (periplasm to cytoplasm) (SO4t2pp)
   H+ [periplasm] + Sulfate [periplasm] → H+ [cytosol] + Sulfate [cytosol]

20. Zinc (Zn+2) ABC transporter, efflux (periplasm) (ZN2abcpp), EC 3.6.3.5
   ATP [cytosol] + H2O [cytosol] + Zinc [cytosol] → ADP [cytosol] + H+ [cytosol] + Phosphate [cytosol] + Zinc [periplasm]
   Genes: WP_073078478.1

21. Zinc (Zn+2) transport out via proton antiport (periplasm) (ZN2t3pp)
   Zinc [cytosol] + H+ [periplasm] → H+ [cytosol] + Zinc [periplasm]
   Genes: WP_073078221.1

22. Cadmium (Cd+2) transport out via proton antiport (periplasm) (CD2t3pp)
   Cadmium [cytosol] + H+ [periplasm] → H+ [cytosol] + Cadmium [periplasm]
   Genes: WP_073078221.1

23. Cadmium (+2) transport in via permease (no H+) (CD2tpp)
   Cadmium [periplasm] → Cadmium [cytosol]

24. Potassium transport in via proton symport (periplasm) (Kt2pp)
   H+ [periplasm] + Potassium [periplasm] → H+ [cytosol] + Potassium [cytosol]

25. Potassium transport out via proton antiport (periplasm) (Kt3pp)
   Potassium [cytosol] + H+ [periplasm] → H+ [cytosol] + Potassium [periplasm]
   Genes: WP_084726464.1

26. Nickle (Ni+2) transport out via proton antiport (periplasm) (NI2t3pp)
   Nickel [cytosol] + H+ [periplasm] → H+ [cytosol] + Nickel [periplasm]
   Genes: WP_073078221.1

27. Nickel transport via ABC system (uptake, periplasm) (NI2uabcpp), EC 3.6.3.24
   ATP [cytosol] + H2O [cytosol] + Nickel [periplasm] → ADP [cytosol] + H+ [cytosol] + Nickel [cytosol] + Phosphate [cytosol]
   Genes: WP_073077922.1 and WP_073077924.1 and WP_073082574.1